One subsystem of workspaceFinalTests12thSep (franciscozorrilla/Chalmers-iGEM2018), a genome-scale metabolic model of an organism or community that the file does not name: 4 reactions and 3 genes.

reaction | equation | compartment | EC | gene rule | PMID
HMR_1533 | 5alpha-cholesta-7,24-dien-3beta-ol + H+ + NADPH → lathosterol + NADP+ | system | 1.3.1.72 | DHCR24 | -
HMR 1557 | H+ + lathosterol + NADH + O2 → 2 H2O + NAD+ + provitamin D3 | system | 1.14.21.6 | SC5D | -
Cholesterol:NADP+ Delta7-Oxidoreductase | H+ + NADPH + provitamin D3 → cholesterol + NADP+ | system | 1.3.1.21 | DHCR7 | -
HMR_1558 | H+ + lathosterol + NADPH + O2 → 2 H2O + NADP+ + provitamin D3 | system | 1.14.21.6 | SC5D | -

Subsystem: Cholesterol biosynthesis 2